Propanoate metabolism in Escherichia coli P0301867 5
Subsystem of AGORA2 Escherichia coli P0301867 5, a genome-scale metabolic model of Escherichia coli P0301867 5, version 2.01. It holds 11 reactions and 15 genes.

1. Acetoacetyl Coenzyme A:Acetate Coa-Transferase, EC 6.2.1.16
   Acetoacetate + ATP + CoA -> Acetoacetyl-CoA + AMP + Diphosphate  (cytosol)
   Genes: (ECP03018675_RS11645 or ECP03018675_RS17975) and unknown gene
   Rhea 16120; KEGG R01357; MetaNetX MNXR95136

2. Methylmalonyl-CoA mutase, EC 5.4.99.2
   Succinyl-CoA <-> (R)-methylmalonyl-CoA(5-)  (cytosol)
   Genes: ECP03018675_RS17495
   MetaNetX MNXR3604

3. 2-Oxobutanoate formate lyase, EC 2.3.1.54
   2-Oxobutanoate + CoA -> Formate + Propanoyl-CoA  (cytosol)
   Genes: (ECP03018675_RS23820 or ECP03018675_RS06080 or ECP03018675_RS19065 or ECP03018675_RS06840) or ECP03018675_RS19065
   MetaNetX MNXR3938

4. 2-Methylcitrate Synthase, EC 2.3.3.5
   H2O + Oxaloacetate + Propanoyl-CoA -> 2-methylcitrate(3-) + CoA + H+  (cytosol)
   Genes: ECP03018675_RS03745
   Rhea 23783; KEGG R00931; MetaNetX MNXR101417

5. 2-methylcitrate dehydratase, EC 4.2.1.79
   2-methylcitrate(3-) -> (Z)-but-2-ene-1,2,3-tricarboxylate + H2O  (cytosol)
   Genes: ECP03018675_RS03750
   MetaNetX MNXR33677

6. 2-methylisocitrate dehydratase, EC 4.2.1.99
   (Z)-but-2-ene-1,2,3-tricarboxylate + H2O -> (2S,3R)-3-hydroxybutane-1,2,3-tricarboxylate  (cytosol)

7. methylisocitrate lyase, EC 4.1.3.30
   (2S,3R)-3-hydroxybutane-1,2,3-tricarboxylate <-> Pyruvate + Succinate  (cytosol)
   Genes: ECP03018675_RS03740
   MetaNetX MNXR3442

8. Phosphate acetyltransferase, EC 2.3.1.8
   phosphate + Propanoyl-CoA -> CoA + Propanoyl phosphate  (cytosol)
   Genes: ECP03018675_RS14440
   MetaNetX MNXR4501

9. Propionate kinase, EC 2.7.2.1
   ADP + Propanoyl phosphate <-> ATP + Propionate  (cytosol)
   Genes: (ECP03018675_RS19070 or ECP03018675_RS14435) or ECP03018675_RS19070
   MetaNetX MNXR4375

10. Acetate Coenzyme A Ligase (ADP-Forming), EC 6.2.1.13
   ATP + CoA + Propionate -> ADP + phosphate + Propanoyl-CoA  (cytosol)
   Genes: ECP03018675_RS03755 and ECP03018675_RS24435
   MetaNetX MNXR95221

11. Acetyl Coenzyme A Synthase (Propionate), EC 6.2.1.17
   ATP + CoA + Propionate -> AMP + Propanoyl-CoA + Diphosphate  (cytosol)
   Genes: ECP03018675_RS03755
   MetaNetX MNXR95222

Genes: ECP03018675_RS11645, ECP03018675_RS17975, ECP03018675_RS03755, ECP03018675_RS24435, ECP03018675_RS03750, ECP03018675_RS03740, ECP03018675_RS03745, ECP03018675_RS17495, ECP03018675_RS23820, ECP03018675_RS06080, ECP03018675_RS19065, ECP03018675_RS06840, ECP03018675_RS19070, ECP03018675_RS14435, ECP03018675_RS14440